1,3-propanediol biosynthesis (engineered) in an organism or community that the file does not name
Subsystem of SRR22360822_bin.19 (ParkinsonLab/Chicken_microbiome), a genome-scale metabolic model of an organism or community that the file does not name. It holds 4 reactions and 1 gene.

1. D-glucose-6-phosphate aldose-ketose-isomerase (rxn00558_c0), EC 5.3.1.9
   D-glucose-6-phosphate ⇌ D-fructose-6-phosphate  (cytosol)
   Genes: k141_60005_17492_16347

2. beta-D-Glucose 6-phosphate ketol-isomerase (rxn02380_c0), EC 5.3.1.9
   beta-D-Glucose 6-phosphate ⇌ D-fructose-6-phosphate  (cytosol)
   Genes: k141_60005_17492_16347

3. alpha-D-Glucose 6-phosphate ketol-isomerase (rxn01977_c0), EC 5.3.1.9
   D-glucose-6-phosphate ⇌ beta-D-Glucose 6-phosphate  (cytosol)
   Genes: k141_60005_17492_16347

4. alpha-D-Glucose 6-phosphate ketol-isomerase (rxn15364_c0), EC 5.3.1.9
   6-O-phosphonato-alpha-D-glucopyranose ⇌ 6-O-phosphonato-beta-D-fructofuranose  (cytosol)
   Genes: k141_60005_17492_16347